A KEGG organism pathway
Organism: Vreelandella aquamarina SCSIO 43005 (Prokaryotes > Bacteria > other Gammaproteobacteria > Vreelandella)
The steps and any description are KEGG's general ones. This genome's genes are matched to them by orthology.

## Reaction sequence 1
(1) L-Leucine <=> 4-Methyl-2-oxopentanoate. L-Leucine + 2-Oxoglutarate <=> 4-Methyl-2-oxopentanoate + L-Glutamate (R01090, EC 2.6.1.42). Catalysed by branched-chain amino acid aminotransferase: CTT34_03055.
(2) 4-Methyl-2-oxopentanoate + Enzyme N6-(lipoyl)lysine => [Dihydrolipoyllysine-residue (2-methylpropanoyl)transferase] S-(3-methylbutanoyl)dihydrolipoyllysine. 4-Methyl-2-oxopentanoate + Thiamin diphosphate <=> 3-Methyl-1-hydroxybutyl-ThPP + CO2 (R07601, EC 1.2.4.4). Catalysed by 2-oxoisovalerate dehydrogenase E1 component subunit alpha: CTT34_08575; 2-oxoisovalerate dehydrogenase E1 component subunit beta: CTT34_08580. Then: 3-Methyl-1-hydroxybutyl-ThPP + Enzyme N6-(lipoyl)lysine <=> [Dihydrolipoyllysine-residue (2-methylpropanoyl)transferase] S-(3-methylbutanoyl)dihydrolipoyllysine + Thiamin diphosphate (R07602, EC 1.2.4.4). Catalysed by 2-oxoisovalerate dehydrogenase E1 component subunit alpha: CTT34_08575; 2-oxoisovalerate dehydrogenase E1 component subunit beta: CTT34_08580.
(3) [Dihydrolipoyllysine-residue (2-methylpropanoyl)transferase] S-(3-methylbutanoyl)dihydrolipoyllysine => 3-Methylbutanoyl-CoA + Enzyme N6-(dihydrolipoyl)lysine. 3-Methylbutanoyl-CoA + Enzyme N6-(dihydrolipoyl)lysine <=> CoA + [Dihydrolipoyllysine-residue (2-methylpropanoyl)transferase] S-(3-methylbutanoyl)dihydrolipoyllysine (R04097, EC 2.3.1.168). Catalysed by 2-oxoisovalerate dehydrogenase E2 component (dihydrolipoyl transacylase): CTT34_08585.
(4) Enzyme N6-(dihydrolipoyl)lysine => Enzyme N6-(lipoyl)lysine. Enzyme N6-(dihydrolipoyl)lysine + NAD+ <=> Enzyme N6-(lipoyl)lysine + NADH + H+ (R07618, EC 1.8.1.4). Catalysed by dihydrolipoyl dehydrogenase: lpdA (CTT34_05470).
(5) From the product of step 3: 3-Methylbutanoyl-CoA => 3-Methylcrotonyl-CoA. 3-Methylbutanoyl-CoA + FAD <=> 3-Methylcrotonyl-CoA + FADH2 (R04095, EC 1.3.8.4). Catalysed by isovaleryl-CoA dehydrogenase: CTT34_10880.
(6) 3-Methylcrotonyl-CoA => 3-Methylglutaconyl-CoA. ATP + 3-Methylcrotonyl-CoA + HCO3- <=> ADP + Orthophosphate + 3-Methylglutaconyl-CoA (R04138, EC 6.4.1.4). Catalysed by 3-methylcrotonyl-CoA carboxylase alpha subunit: CTT34_10895; 3-methylcrotonyl-CoA carboxylase beta subunit: CTT34_10885.
(7) 3-Methylglutaconyl-CoA <=> (S)-3-Hydroxy-3-methylglutaryl-CoA. (S)-3-Hydroxy-3-methylglutaryl-CoA <=> 3-Methylglutaconyl-CoA + H2O (R02085, EC 4.2.1.18). Catalysed by methylglutaconyl-CoA hydratase: CTT34_10890.
(8) (S)-3-Hydroxy-3-methylglutaryl-CoA => Acetoacetate. (S)-3-Hydroxy-3-methylglutaryl-CoA <=> Acetyl-CoA + Acetoacetate (R01360, EC 4.1.3.4). Catalysed by hydroxymethylglutaryl-CoA lyase: CTT34_10900, CTT34_16925.

## Further reactions
3-Methyl-2-oxobutanoic acid + Thiamin diphosphate => 2-Methyl-1-hydroxypropyl-ThPP. 3-Methyl-2-oxobutanoic acid + Thiamin diphosphate <=> 2-Methyl-1-hydroxypropyl-ThPP + CO2 (R07599, EC 1.2.4.4). Catalysed by 2-oxoisovalerate dehydrogenase E1 component subunit alpha: CTT34_08575; 2-oxoisovalerate dehydrogenase E1 component subunit beta: CTT34_08580.
2-Methyl-1-hydroxypropyl-ThPP + Enzyme N6-(lipoyl)lysine <=> [Dihydrolipoyllysine-residue (2-methylpropanoyl)transferase] S-(2-methylpropanoyl)dihydrolipoyllysine + Thiamin diphosphate (R07600, EC 1.2.4.4). Catalysed by 2-oxoisovalerate dehydrogenase E1 component subunit alpha: CTT34_08575; 2-oxoisovalerate dehydrogenase E1 component subunit beta: CTT34_08580.
(S)-3-Methyl-2-oxopentanoic acid + Thiamin diphosphate => 2-Methyl-1-hydroxybutyl-ThPP. (S)-3-Methyl-2-oxopentanoic acid + Thiamin diphosphate <=> 2-Methyl-1-hydroxybutyl-ThPP + CO2 (R07603, EC 1.2.4.4). Catalysed by 2-oxoisovalerate dehydrogenase E1 component subunit alpha: CTT34_08575; 2-oxoisovalerate dehydrogenase E1 component subunit beta: CTT34_08580.
Enzyme N6-(lipoyl)lysine + 2-Methyl-1-hydroxybutyl-ThPP => [Dihydrolipoyllysine-residue (2-methylpropanoyl)transferase] S-(2-methylbutanoyl)dihydrolipoyllysine + Thiamin diphosphate. 2-Methyl-1-hydroxybutyl-ThPP + Enzyme N6-(lipoyl)lysine <=> [Dihydrolipoyllysine-residue (2-methylpropanoyl)transferase] S-(2-methylbutanoyl)dihydrolipoyllysine + Thiamin diphosphate (R07604, EC 1.2.4.4). Catalysed by 2-oxoisovalerate dehydrogenase E1 component subunit alpha: CTT34_08575; 2-oxoisovalerate dehydrogenase E1 component subunit beta: CTT34_08580.
[Dihydrolipoyllysine-residue (2-methylpropanoyl)transferase] S-(2-methylbutanoyl)dihydrolipoyllysine => (S)-2-Methylbutanoyl-CoA + Enzyme N6-(dihydrolipoyl)lysine. (S)-2-Methylbutanoyl-CoA + Enzyme N6-(dihydrolipoyl)lysine <=> CoA + [Dihydrolipoyllysine-residue (2-methylpropanoyl)transferase] S-(2-methylbutanoyl)dihydrolipoyllysine (R03174, EC 2.3.1.168). Catalysed by 2-oxoisovalerate dehydrogenase E2 component (dihydrolipoyl transacylase): CTT34_08585.
2-Methylbut-2-enoyl-CoA => (2S,3S)-3-Hydroxy-2-methylbutanoyl-CoA. (2S,3S)-3-Hydroxy-2-methylbutanoyl-CoA <=> 2-Methylbut-2-enoyl-CoA + H2O (R04204, EC 4.2.1.17). Catalysed by 3-hydroxyacyl-CoA dehydrogenase / enoyl-CoA hydratase / 3-hydroxybutyryl-CoA epimerase / enoyl-CoA isomerase: CTT34_06880.
(2S,3S)-3-Hydroxy-2-methylbutanoyl-CoA <=> 2-Methylacetoacetyl-CoA. (2S,3S)-3-Hydroxy-2-methylbutanoyl-CoA + NAD+ <=> 2-Methylacetoacetyl-CoA + NADH + H+ (R04203, EC 1.1.1.35). Catalysed by 3-hydroxyacyl-CoA dehydrogenase / enoyl-CoA hydratase / 3-hydroxybutyryl-CoA epimerase / enoyl-CoA isomerase: CTT34_06880.
2-Methylacetoacetyl-CoA => Propanoyl-CoA + Acetyl-CoA. Propanoyl-CoA + Acetyl-CoA <=> CoA + 2-Methylacetoacetyl-CoA (R00927, EC 2.3.1.16). Catalysed by acetyl-CoA acyltransferase: CTT34_06885.
Acetyl-CoA <=> Acetoacetyl-CoA. 2 Acetyl-CoA <=> CoA + Acetoacetyl-CoA (R00238, EC 2.3.1.16, 2.3.1.9). Catalysed by acetyl-CoA C-acetyltransferase: CTT34_01875, CTT34_06760, CTT34_17605; acetyl-CoA acyltransferase: CTT34_06885.
[Dihydrolipoyllysine-residue (2-methylpropanoyl)transferase] S-(2-methylpropanoyl)dihydrolipoyllysine => 2-Methylpropanoyl-CoA + Enzyme N6-(dihydrolipoyl)lysine. 2-Methylpropanoyl-CoA + Enzyme N6-(dihydrolipoyl)lysine <=> CoA + [Dihydrolipoyllysine-residue (2-methylpropanoyl)transferase] S-(2-methylpropanoyl)dihydrolipoyllysine (R02662, EC 2.3.1.168). Catalysed by 2-oxoisovalerate dehydrogenase E2 component (dihydrolipoyl transacylase): CTT34_08585.
2-Methylprop-2-enoyl-CoA => (S)-3-Hydroxyisobutyryl-CoA. 2-Methylprop-2-enoyl-CoA + H2O <=> (S)-3-Hydroxyisobutyryl-CoA (R04224, EC 4.2.1.17). Catalysed by 3-hydroxyacyl-CoA dehydrogenase / enoyl-CoA hydratase / 3-hydroxybutyryl-CoA epimerase / enoyl-CoA isomerase: CTT34_06880.
(S)-3-Hydroxyisobutyrate <=> (S)-Methylmalonate semialdehyde. (S)-3-Hydroxyisobutyrate + NAD+ <=> (S)-Methylmalonate semialdehyde + NADH + H+ (R05066, EC 1.1.1.31). Catalysed by 3-hydroxyisobutyrate dehydrogenase: mmsB (CTT34_10835).
Methylmalonate => (R)-Methylmalonyl-CoA. Methylmalonate + CoA + ATP <=> (R)-Methylmalonyl-CoA + AMP + Diphosphate (R03383, EC 6.2.1.-). Catalysed by malonyl-CoA/methylmalonyl-CoA synthetase: CTT34_16025.
3-Methylcrotonyl-CoA <=> 3-Hydroxyisovaleryl-CoA. 3-Hydroxyisovaleryl-CoA <=> 3-Methylcrotonyl-CoA + H2O (R04137, EC 4.2.1.17). Catalysed by 3-hydroxyacyl-CoA dehydrogenase / enoyl-CoA hydratase / 3-hydroxybutyryl-CoA epimerase / enoyl-CoA isomerase: CTT34_06880.
Acetoacetate <=> Acetoacetyl-CoA. Succinyl-CoA + Acetoacetate <=> Succinate + Acetoacetyl-CoA (R00410, EC 2.8.3.5). Catalysed by 3-oxoacid CoA-transferase subunit A: CTT34_09660; 3-oxoacid CoA-transferase subunit B: CTT34_09655.
L-Valine <=> 3-Methyl-2-oxobutanoic acid. L-Valine + 2-Oxoglutarate <=> 3-Methyl-2-oxobutanoic acid + L-Glutamate (R01214, EC 2.6.1.42). Catalysed by branched-chain amino acid aminotransferase: CTT34_03055.
2-Methyl-3-oxopropanoate => Propanoyl-CoA. 2-Methyl-3-oxopropanoate + CoA + NAD+ <=> Propanoyl-CoA + CO2 + NADH + H+ (R00922, EC 1.2.1.27). Catalysed by malonate-semialdehyde dehydrogenase (acetylating) / methylmalonate-semialdehyde dehydrogenase: mmsA (CTT34_13325), mmsA (CTT34_13615), mmsA (CTT34_16250).
L-Isoleucine <=> (S)-3-Methyl-2-oxopentanoic acid. L-Isoleucine + 2-Oxoglutarate <=> (S)-3-Methyl-2-oxopentanoic acid + L-Glutamate (R02199, EC 2.6.1.42). Catalysed by branched-chain amino acid aminotransferase: CTT34_03055.
L-3-Aminoisobutanoate <=> (S)-Methylmalonate semialdehyde. L-Alanine + (S)-Methylmalonate semialdehyde <=> Pyruvate + L-3-Aminoisobutanoate (R04187, EC 2.6.1.18). Catalysed by beta-alanine--pyruvate transaminase: CTT34_16255.
L-3-Aminoisobutanoate <=> (S)-Methylmalonate semialdehyde. L-3-Aminoisobutanoate + 2-Oxoglutarate <=> (S)-Methylmalonate semialdehyde + L-Glutamate (R04188, EC 2.6.1.22). Catalysed by 4-aminobutyrate aminotransferase / (S)-3-amino-2-methylpropionate transaminase / 5-aminovalerate transaminase: gabT (CTT34_03650), gabT (CTT34_16275).

Name of this pathway: Valine, leucine and isoleucine degradation - Vreelandella aquamarina SCSIO 43005
KEGG pathway hmd00280
Class: Metabolism > Amino acid metabolism

## Modules complete in this genome
Leucine degradation, leucine => acetoacetate + acetyl-CoA (M00036)
